Path2Models BMID000000141637: Pyruvate metabolism
Organism: Escherichia coli 'BL21-Gold(DE3)pLysS AG'
42 reactions and 62 genes.
The model assigns no subsystems; reactions are grouped by the KEGG pathway of their KEGG reaction, so a group may be only a fragment of its pathway. Arrows are two-way because the pipeline did not curate directions.

reaction | equation | compartment | EC | gene rule | PMID
MNXR341_i: Acetyl-CoA:acetyl-CoA C-acetyltransferase | CoA + acetoacetyl-CoA(4-) <-> 2 acetyl-CoA(4-) | intracellular | 2.3.1.16, 2.3.1.9 | ECBD_0878 or ECBD_1435 | -
MNXR15075_i: acetyl-CoA:enzyme N6-(dihydrolipoyl)lysine S-acetyltransferase | dihydrolipoylprotein + acetyl-CoA(4-) <-> CoA + [Dihydrolipoyllysine-residue acetyltransferase] S-acetyldihydrolipoyllysine | intracellular | 2.3.1.12 | ECBD_3504 or ECBD_3503 or ECBD_3505 | -
MNXR59470_i: R03270 | H(+) + [Dihydrolipoyllysine-residue acetyltransferase] S-acetyldihydrolipoyllysine + Thiamine diphosphate <-> 2-Hydroxyethyl-ThPP + Enzyme N6-(lipoyl)lysine | intracellular | 1.2.4.1 | ECBD_3505 or ECBD_3503 or ECBD_3504 | -
MNXR59103_i: pyruvate:thiamin diphosphate acetaldehydetransferase (decarboxylating) | H(+) + H(+) + pyruvate + Thiamine diphosphate <-> CO(2) + 2-Hydroxyethyl-ThPP | intracellular | 1.2.4.1, 2.2.1.6, 4.1.1.1 | ECBD_3505 or ECBD_0032 or ECBD_0033 or ECBD_3538 or ECBD_3539 or ECBD_4270 or ECBD_4271 or ECBD_3503 or ECBD_3504 | -
MNXR4383_i: ATP:oxaloacetate carboxy-lyase (transphosphorylating;phosphoenolpyruvate-forming) | CO(2) + ADP + phosphoenolpyruvate <-> ATP + oxaloacetate | intracellular | 4.1.1.49 | ECBD_0342 or ECBD_4068 | -
MNXR3464_i: (S)-malate:NAD+ oxidoreductase | H(+) + NADH(2-) + oxaloacetate <-> NAD(+) + (S)-malate | intracellular | 1.1.1.299, 1.1.1.37, 1.1.1.38 | ECBD_0511 | -
MNXR2338_i: (S)-malate hydro-lyase (fumarate-forming) | H2O + fumarate(2-) <-> (S)-malate | intracellular | 4.2.1.2 | ECBD_2034 or ECBD_2035 or ECBD_3909 | -
MNXR3470_i: (S)-malate:NAD+ oxidoreductase (decarboxylating) | NAD(+) + (S)-malate <-> NADH(2-) + CO(2) + pyruvate | intracellular | 1.1.1.38, 1.1.1.39, 1.1.1.40, 4.1.1.3 | ECBD_2160 or ECBD_1227 | -
MNXR4381_i: phosphate:oxaloacetate carboxy-lyase (adding phosphate;phosphoenolpyruvate-forming) | H(+) + oxaloacetate + phosphate <-> CO(2) + H2O + phosphoenolpyruvate | intracellular | 4.1.1.31 | ECBD_4068 or ECBD_0342 | -
MNXR3471_i: (S)-Malate:NADP+ oxidoreductase(oxaloacetate-decarboxylating) | CO(2) + pyruvate + NADPH <-> NADP(+) + (S)-malate | intracellular | 1.1.1.38, 1.1.1.39, 1.1.1.40, 4.1.1.3 | ECBD_1227 | -
MNXR59231_i: (S)-Malate:(acceptor) oxidoreductase | H(+) + FAD + (S)-malate <-> H(+) + FADH2 + oxaloacetate | intracellular | 1.1.5.4, 1.1.99.16 | ECBD_1449 | -
MNXR6946_i: (S)-Lactate:oxaloacetate oxidoreductase | pyruvate + (S)-malate <-> (S)-lactate + oxaloacetate | intracellular | 1.1.99.7 | ECBD_0120 | -
MNXR3204_i: (S)-lactaldehyde:NAD+ oxidoreductase | H2O + (S)-lactaldehyde + NAD(+) <-> 2 H(+) + NADH(2-) + (S)-lactate | intracellular | 1.2.1.-, 1.2.1.21, 1.2.1.22 | ECBD_2225 | -
MNXR3190_i: (S)-Lactate:ferricytochrome-c 2-oxidoreductase | 2 H(+) + pyruvate + 2 ferrocytochrome c <-> (S)-lactate + 2 ferricytochrome c | intracellular | 1.1.2.3 | ECBD_0120 | -
MNXR3215_i: (S)-Lactate:NAD+ oxidoreductase | H(+) + NADH(2-) + pyruvate <-> (S)-lactate + NAD(+) | intracellular | 1.1.1.27 | ECBD_0120 | -
MNXR60456_i: enzyme N6-(dihydrolipoyl)lysine:NAD+ oxidoreductase | H(+) + NADH(2-) + Enzyme N6-(lipoyl)lysine <-> dihydrolipoylprotein + NAD(+) | intracellular | 1.8.1.4 | ECBD_3503 or ECBD_2934 or ECBD_2935 or ECBD_3504 or ECBD_3505 | -
MNXR353_i: acetaldehyde:NAD+ oxidoreductase (CoA-acetylating) | H(+) + NADH(2-) + acetyl-CoA(4-) <-> CoA + acetaldehyde + NAD(+) | intracellular | 1.2.1.10 | ECBD_1235 or ECBD_2383 or ECBD_3306 | -
MNXR10051_i: pyruvaldehyde:NAD+ oxidoreductase | H2O + methylglyoxal + NAD(+) <-> 2 H(+) + NADH(2-) + pyruvate | intracellular | 1.2.1.22, 1.2.1.23, 1.2.1.8 | ECBD_2225 | -
MNXR3212_i: (R)-Lactate:NAD+ oxidoreductase | H(+) + NADH(2-) + pyruvate <-> (R)-lactate + NAD(+) | intracellular | 1.1.1.28 | ECBD_1525 or ECBD_2243 | -
MNXR2772_i: (R)-S-Lactoylglutathione hydrolase | H(+) + (R)-lactate + glutathione <-> (R)-S-lactoylglutathionate(1-) + H2O | intracellular | 3.1.2.6 | ECBD_3412 | -
MNXR3231_i: (R)-S-Lactoylglutathione methylglyoxal-lyase (isomerizing) | methylglyoxal + glutathione <-> (R)-S-lactoylglutathionate(1-) | intracellular | 4.4.1.5 | ECBD_1992 | -
MNXR646_i: (R)-Lactaldehyde:NAD+ oxidoreductase | H(+) + NADH(2-) + methylglyoxal <-> NAD(+) + (R)-lactaldehyde | intracellular | 1.1.1.21, 1.1.1.78, 1.1.1.79 | ECBD_2566 | -
MNXR4545_i: ATP:pyruvate 2-O-phosphotransferase | pyruvate + ATP <-> H(+) + ADP + phosphoenolpyruvate | intracellular | 2.7.1.40 | ECBD_1784 or ECBD_1969 or ECBD_1168 or ECBD_1944 | -
MNXR4414_i: ATP:pyruvate,water phosphotransferase | H2O + pyruvate + ATP <-> 2 H(+) + AMP + phosphoenolpyruvate + phosphate | intracellular | 2.7.9.2 | ECBD_1944 or ECBD_1784 or ECBD_1969 | -
MNXR15015_i: NTP:pyruvate O2-phosphotransferase | pyruvate + ribonucleoside triphosphate <-> ribonucleoside diphosphate + phosphoenolpyruvate | intracellular | 2.7.1.40 | ECBD_1784 or ECBD_1969 or ECBD_1944 | -
MNXR55831_i: GTP:oxaloacetate carboxy-lyase (adding GTP;phosphoenolpyruvate-forming) | H(+) + oxaloacetate + GTP <-> CO(2) + GDP(2-) + phosphoenolpyruvate | intracellular | 4.1.1.32 | ECBD_0342 or ECBD_4068 | -
MNXR35807_i: pyruvate:ubiquinone oxidoreductase | H2O + pyruvate + Ubiquinone <-> CO(2) + acetate + Ubiquinol | intracellular | 1.2.5.1 | ECBD_2723 | -
MNXR390_i: ATP:acetate phosphotransferase | acetyl phosphate(2-) + ADP <-> acetate + ATP | intracellular | 2.7.2.1, 2.7.2.15 | ECBD_1363 | -
MNXR56306_i: ATP:acetate adenylyltransferase | H(+) + acetate + ATP <-> diphosphate(3-) + acetyl AMP | intracellular | 6.2.1.1 | ECBD_3963 | -
MNXR56276_i: acetyl adenylate:CoA acetyltransferase | H(+) + AMP + acetyl-CoA(4-) <-> CoA + acetyl AMP | intracellular | 6.2.1.1 | ECBD_3963 | -
MNXR8294_i: diphosphate:acetate phosphotransferase | acetyl phosphate(2-) + phosphate <-> diphosphate(3-) + acetate | intracellular | 2.7.2.12 | ECBD_1363 | -
MNXR461_i: Acetyl phosphate phosphohydrolase | H2O + acetyl phosphate(2-) <-> H(+) + acetate + phosphate | intracellular | 3.6.1.7 | ECBD_2626 | -
MNXR9724_i: Acetate:CoA ligase (ADP-forming) | CoA + acetate + ATP <-> acetyl-CoA(4-) + ADP + phosphate | intracellular | 6.2.1.13 | ECBD_3963 | -
MNXR3135_i: acetyl-CoA:3-methyl-2-oxobutanoate C-acetyltransferase (thioester-hydrolysing, carboxymethyl-forming) | H2O + acetyl-CoA(4-) + 3-methyl-2-oxobutanoate <-> H(+) + CoA + (2S)-2-isopropylmalate(2-) | intracellular | 2.3.3.13, 4.1.3.12 | ECBD_3542 | -
MNXR4502_i: acetyl-CoA:phosphate acetyltransferase | CoA + acetyl phosphate(2-) <-> acetyl-CoA(4-) + phosphate | intracellular | 2.3.1.8 | ECBD_1362 or ECBD_1232 | -
MNXR4175_i: Acetyl-CoA:formate C-acetyltransferase | CoA + pyruvate <-> acetyl-CoA(4-) + formate | intracellular | 1.97.1.4, 2.3.1.54 | ECBD_0626 or ECBD_2692 or ECBD_2800 or ECBD_4073 or ECBD_3503 or ECBD_3504 or ECBD_3505 | -
MNXR3388_i: acetyl-CoA:glyoxylate C-acetyltransferase (thioester-hydrolysing, carboxymethyl-forming) | H2O + acetyl-CoA(4-) + glyoxylate <-> H(+) + CoA + (S)-malate | intracellular | 2.3.3.9, 4.1.3.2 | ECBD_0763 or ECBD_4023 | -
MNXR3468_i: (S)-malate:NADP+ oxidoreductase | H(+) + oxaloacetate + NADPH <-> NADP(+) + (S)-malate | intracellular | 1.1.1.299, 1.1.1.82 | ECBD_0511 | -
MNXR358_i: Acetyl-CoA:carbon-dioxide ligase (ADP-forming) | H(+) + malonyl-CoA(5-) + ADP + phosphate <-> acetyl-CoA(4-) + ATP + bicarbonate | intracellular | 6.4.1.2 | ECBD_0489 or ECBD_0490 or ECBD_1343 or ECBD_3434 | -
MNXR56605_i: pyruvate:ferredoxin 2-oxidoreductase (CoA-acetylating) | H(+) + CO(2) + reduced ferredoxin + acetyl-CoA(4-) <-> CoA + oxidized ferredoxin + pyruvate | intracellular | 1.2.7.-, 1.2.7.1 | ECBD_0626 or ECBD_2692 or ECBD_2800 or ECBD_3503 or ECBD_3504 or ECBD_3505 or ECBD_4073 or ECBD_2246 | -
MNXR57656_i: ITP:oxaloacetate carboxy-lyase (adding ITP; phosphoenolpyruvate-forming) | H(+) + CO(2) + phosphoenolpyruvate + IDP <-> ITP(3-) + oxaloacetate | intracellular | 4.1.1.32, 4.1.1.49 | ECBD_0342 or ECBD_4068 | -
MNXR35686_i: Succinate:ubiquinone oxidoreductase | succinate(2-) + Ubiquinone <-> Ubiquinol + fumarate(2-) | intracellular | 1.3.5.1 | ECBD_2936 or ECBD_2937 or ECBD_2938 or ECBD_2939 or ECBD_3875 or ECBD_3876 or ECBD_3877 or ECBD_3878 | -